Metabolic pathways - Pseudoalteromonas translucida TAC125 (part 2 of 8)
KEGG pathway pha01100
Organism: Pseudoalteromonas translucida TAC125 (Prokaryotes > Bacteria > other Gammaproteobacteria > Pseudoalteromonas)
Genes are placed on KEGG's reference pathway by orthology. The organism may not use every step.

Valine/isoleucine biosynthesis, pyruvate => valine / 2-oxobutanoate => isoleucine (module M00019, complete in this genome):
(2) (S)-2-Acetolactate <=> 3-Hydroxy-3-methyl-2-oxobutanoic acid (R05071, EC 1.1.1.86). Catalysed by ketol-acid reductoisomerase: ilvC (PSHAa0849).
(3) 3-Hydroxy-3-methyl-2-oxobutanoic acid => (R)-2,3-Dihydroxy-3-methylbutanoate. (R)-2,3-Dihydroxy-3-methylbutanoate + NADP+ <=> 3-Hydroxy-3-methyl-2-oxobutanoic acid + NADPH + H+ (R04440, EC 1.1.1.86). Catalysed by ketol-acid reductoisomerase: ilvC.
* Alternative to steps 2-3: (S)-2-Acetolactate => (R)-2,3-Dihydroxy-3-methylbutanoate. (R)-2,3-Dihydroxy-3-methylbutanoate + NADP+ <=> (S)-2-Acetolactate + NADPH + H+ (R04439, EC 1.1.1.86). Catalysed by ketol-acid reductoisomerase: ilvC.
(4) (R)-2,3-Dihydroxy-3-methylbutanoate <=> 3-Methyl-2-oxobutanoic acid. (R)-2,3-Dihydroxy-3-methylbutanoate <=> 3-Methyl-2-oxobutanoic acid + H2O (R04441, EC 4.2.1.9). Catalysed by dihydroxy-acid dehydratase: ilvD (PSHAa2769), PSHAb0129.
(5) 3-Methyl-2-oxobutanoic acid <=> L-Valine. L-Valine + 2-Oxoglutarate <=> 3-Methyl-2-oxobutanoic acid + L-Glutamate (R01214, EC 2.6.1.42). Catalysed by branched-chain amino acid aminotransferase: ilvE (PSHAa1270).
(6) New starting compound: 2-Oxobutanoate <=> (S)-2-Aceto-2-hydroxybutanoate. Pyruvate + 2-Oxobutanoate <=> (S)-2-Aceto-2-hydroxybutanoate + CO2 (R08648, EC 2.2.1.6). Catalysed by acetolactate synthase I/II/III large subunit: ilvG, ilvI; acetolactate synthase I/III small subunit: ilvH; acetolactate synthase II small subunit: ilvM.
(7) (S)-2-Aceto-2-hydroxybutanoate <=> (R)-3-Hydroxy-3-methyl-2-oxopentanoate (R05069, EC 1.1.1.86). Catalysed by ketol-acid reductoisomerase: ilvC.
(8) (R)-3-Hydroxy-3-methyl-2-oxopentanoate => (R)-2,3-Dihydroxy-3-methylpentanoate. (R)-2,3-Dihydroxy-3-methylpentanoate + NADP+ <=> (R)-3-Hydroxy-3-methyl-2-oxopentanoate + NADPH + H+ (R05068, EC 1.1.1.86). Catalysed by ketol-acid reductoisomerase: ilvC.
(9) (R)-2,3-Dihydroxy-3-methylpentanoate <=> (S)-3-Methyl-2-oxopentanoic acid. (R)-2,3-Dihydroxy-3-methylpentanoate <=> (S)-3-Methyl-2-oxopentanoic acid + H2O (R05070, EC 4.2.1.9). Catalysed by dihydroxy-acid dehydratase: ilvD, PSHAb0129.
(10) (S)-3-Methyl-2-oxopentanoic acid <=> L-Isoleucine. L-Isoleucine + 2-Oxoglutarate <=> (S)-3-Methyl-2-oxopentanoic acid + L-Glutamate (R02199, EC 2.6.1.42). Catalysed by branched-chain amino acid aminotransferase: ilvE.

De novo purine biosynthesis, PRPP + glutamine => IMP (module M00048, complete in this genome):
(1) 5-Phospho-alpha-D-ribose 1-diphosphate + L-Glutamine <=> 5-Phosphoribosylamine. 5-Phosphoribosylamine + Diphosphate + L-Glutamate <=> L-Glutamine + 5-Phospho-alpha-D-ribose 1-diphosphate + H2O (R01072, EC 2.4.2.14). Catalysed by amidophosphoribosyltransferase: purF (PSHAa2070).
(2) 5-Phosphoribosylamine <=> 5'-Phosphoribosylglycinamide. ATP + 5-Phosphoribosylamine + Glycine <=> ADP + Orthophosphate + 5'-Phosphoribosylglycinamide (R04144, EC 6.3.4.13). Catalysed by phosphoribosylamine---glycine ligase: purD (PSHAa0343).
(3) 5'-Phosphoribosylglycinamide <=> 5'-Phosphoribosyl-N-formylglycinamide. 10-Formyltetrahydrofolate + 5'-Phosphoribosylglycinamide <=> Tetrahydrofolate + 5'-Phosphoribosyl-N-formylglycinamide (R04325, EC 2.1.2.2). Catalysed by phosphoribosylglycinamide formyltransferase 1: purN (PSHAa1948).
(4) 5'-Phosphoribosyl-N-formylglycinamide <=> 2-(Formamido)-N1-(5'-phosphoribosyl)acetamidine. ATP + 5'-Phosphoribosyl-N-formylglycinamide + L-Glutamine + H2O <=> ADP + Orthophosphate + 2-(Formamido)-N1-(5'-phosphoribosyl)acetamidine + L-Glutamate (R04463, EC 6.3.5.3). Catalysed by phosphoribosylformylglycinamidine synthase: purL (PSHAa2330).
(5) 2-(Formamido)-N1-(5'-phosphoribosyl)acetamidine <=> Aminoimidazole ribotide. ATP + 2-(Formamido)-N1-(5'-phosphoribosyl)acetamidine <=> ADP + Orthophosphate + Aminoimidazole ribotide (R04208, EC 6.3.3.1). Catalysed by phosphoribosylformylglycinamidine cyclo-ligase: purM (PSHAa1947).
(6) Aminoimidazole ribotide <=> 5-Carboxyamino-1-(5-phospho-D-ribosyl)imidazole. ATP + Aminoimidazole ribotide + HCO3- <=> ADP + Orthophosphate + 5-Carboxyamino-1-(5-phospho-D-ribosyl)imidazole (R07404, EC 6.3.4.18). Catalysed by 5-(carboxyamino)imidazole ribonucleotide synthase: purK (PSHAa1572).
(7) 5-Carboxyamino-1-(5-phospho-D-ribosyl)imidazole <=> 1-(5-Phospho-D-ribosyl)-5-amino-4-imidazolecarboxylate (R07405, EC 5.4.99.18). Catalysed by 5-(carboxyamino)imidazole ribonucleotide mutase: purE (PSHAa1573).
(8) 1-(5-Phospho-D-ribosyl)-5-amino-4-imidazolecarboxylate <=> 1-(5'-Phosphoribosyl)-5-amino-4-(N-succinocarboxamide)-imidazole. ATP + 1-(5-Phospho-D-ribosyl)-5-amino-4-imidazolecarboxylate + L-Aspartate <=> ADP + Orthophosphate + 1-(5'-Phosphoribosyl)-5-amino-4-(N-succinocarboxamide)-imidazole (R04591, EC 6.3.2.6). Catalysed by phosphoribosylaminoimidazole-succinocarboxamide synthase: purC (PSHAa0454).
(9) 1-(5'-Phosphoribosyl)-5-amino-4-(N-succinocarboxamide)-imidazole <=> 1-(5'-Phosphoribosyl)-5-amino-4-imidazolecarboxamide. 1-(5'-Phosphoribosyl)-5-amino-4-(N-succinocarboxamide)-imidazole <=> Fumarate + 1-(5'-Phosphoribosyl)-5-amino-4-imidazolecarboxamide (R04559, EC 4.3.2.2). Catalysed by adenylosuccinate lyase: purB (PSHAa1692).
(10) 1-(5'-Phosphoribosyl)-5-amino-4-imidazolecarboxamide <=> 1-(5'-Phosphoribosyl)-5-formamido-4-imidazolecarboxamide. 10-Formyltetrahydrofolate + 1-(5'-Phosphoribosyl)-5-amino-4-imidazolecarboxamide <=> Tetrahydrofolate + 1-(5'-Phosphoribosyl)-5-formamido-4-imidazolecarboxamide (R04560, EC 2.1.2.3). Catalysed by phosphoribosylaminoimidazolecarboxamide formyltransferase / IMP cyclohydrolase: purH (PSHAa0345).
(11) 1-(5'-Phosphoribosyl)-5-formamido-4-imidazolecarboxamide <=> IMP. IMP + H2O <=> 1-(5'-Phosphoribosyl)-5-formamido-4-imidazolecarboxamide (R01127, EC 3.5.4.10). Catalysed by phosphoribosylaminoimidazolecarboxamide formyltransferase / IMP cyclohydrolase: purH.

Heme biosynthesis, plants and bacteria, glutamate => heme (module M00121, complete in this genome):
(1) L-Glutamate <=> L-Glutamyl-tRNA(Glu). tRNA(Glu) + L-Glutamate + ATP <=> L-Glutamyl-tRNA(Glu) + Diphosphate + AMP (R05578, EC 6.1.1.17). Catalysed by glutamyl-tRNA synthetase: gltX (PSHAa0635).
(2) L-Glutamyl-tRNA(Glu) <=> (S)-4-Amino-5-oxopentanoate. L-Glutamyl-tRNA(Glu) + NADPH + H+ <=> (S)-4-Amino-5-oxopentanoate + tRNA(Glu) + NADP+ (R04109, EC 1.2.1.70). Catalysed by glutamyl-tRNA reductase: hemA (PSHAa1057).
(3) (S)-4-Amino-5-oxopentanoate <=> 5-Aminolevulinate. 5-Aminolevulinate <=> (S)-4-Amino-5-oxopentanoate (R02272, EC 5.4.3.8). Catalysed by glutamate-1-semialdehyde 2,1-aminomutase: hemL (PSHAa2255).
(4) 5-Aminolevulinate <=> Porphobilinogen. 2 5-Aminolevulinate <=> Porphobilinogen + 2 H2O (R00036, EC 4.2.1.24). Catalysed by porphobilinogen synthase: hemB (PSHAa2935).
(5) Porphobilinogen <=> Hydroxymethylbilane. 4 Porphobilinogen + H2O <=> Hydroxymethylbilane + 4 Ammonia (R00084, EC 2.5.1.61). Catalysed by hydroxymethylbilane synthase: hemC (PSHAa0098).
(6) Hydroxymethylbilane <=> Uroporphyrinogen III. Hydroxymethylbilane <=> Uroporphyrinogen III + H2O (R03165, EC 4.2.1.75). Catalysed by uroporphyrinogen III methyltransferase / synthase: hemDX (PSHAa0099).
(7) Uroporphyrinogen III <=> Coproporphyrinogen III. Uroporphyrinogen III <=> Coproporphyrinogen III + 4 CO2 (R03197, EC 4.1.1.37). Catalysed by uroporphyrinogen decarboxylase: hemE (PSHAa2899).
(8) Coproporphyrinogen III <=> Protoporphyrinogen IX. Coproporphyrinogen III + Oxygen <=> Protoporphyrinogen IX + 2 CO2 + 2 H2O (R03220, EC 1.3.3.3). Catalysed by coproporphyrinogen III oxidase: hemF (PSHAa0029). Alternatively: Coproporphyrinogen III + 2 S-Adenosyl-L-methionine <=> Protoporphyrinogen IX + 2 CO2 + 2 L-Methionine + 2 5'-Deoxyadenosine (R06895, EC 1.3.98.3). Catalysed by oxygen-independent coproporphyrinogen III oxidase: hemN (PSHAa2749).
(9) Protoporphyrinogen IX <=> Protoporphyrin. Protoporphyrinogen IX + 3 Acceptor <=> Protoporphyrin + 3 Reduced acceptor (R12605, EC 1.3.99.-). Catalysed by protoporphyrinogen IX oxidase: PSHAa2253.
(10) Protoporphyrin <=> Heme. Protoporphyrin + Fe2+ <=> Heme + 2 H+ (R00310, EC 4.98.1.1). Catalysed by protoporphyrin/coproporphyrin ferrochelatase: hemH (PSHAb0112).

Histidine biosynthesis, PRPP => histidine (module M00026, complete in this genome):
(1) 5-Phospho-alpha-D-ribose 1-diphosphate <=> 1-(5-Phospho-D-ribosyl)-ATP. 1-(5-Phospho-D-ribosyl)-ATP + Diphosphate <=> ATP + 5-Phospho-alpha-D-ribose 1-diphosphate (R01071, EC 2.4.2.17). Catalysed by ATP phosphoribosyltransferase: hisG (PSHAb0494).
(2) 1-(5-Phospho-D-ribosyl)-ATP <=> Phosphoribosyl-AMP. 1-(5-Phospho-D-ribosyl)-ATP + H2O <=> Phosphoribosyl-AMP + Diphosphate (R04035, EC 3.6.1.31). Catalysed by phosphoribosyl-AMP cyclohydrolase / phosphoribosyl-ATP pyrophosphohydrolase: hisI (PSHAb0482).
(3) Phosphoribosyl-AMP <=> 5-(5-Phospho-D-ribosylaminoformimino)-1-(5-phosphoribosyl)-imidazole-4-carboxamide. Phosphoribosyl-AMP + H2O <=> 5-(5-Phospho-D-ribosylaminoformimino)-1-(5-phosphoribosyl)-imidazole-4-carboxamide (R04037, EC 3.5.4.19). Catalysed by phosphoribosyl-AMP cyclohydrolase / phosphoribosyl-ATP pyrophosphohydrolase: hisI.
(4) 5-(5-Phospho-D-ribosylaminoformimino)-1-(5-phosphoribosyl)-imidazole-4-carboxamide <=> N-(5'-Phospho-D-1'-ribulosylformimino)-5-amino-1-(5''-phospho-D-ribosyl)-4-imidazolecarboxamide (R04640, EC 5.3.1.16). Catalysed by phosphoribosylformimino-5-aminoimidazole carboxamide ribotide isomerase: hisA (PSHAb0489).
(5) N-(5'-Phospho-D-1'-ribulosylformimino)-5-amino-1-(5''-phospho-D-ribosyl)-4-imidazolecarboxamide <=> D-erythro-1-(Imidazol-4-yl)glycerol 3-phosphate. N-(5'-Phospho-D-1'-ribulosylformimino)-5-amino-1-(5''-phospho-D-ribosyl)-4-imidazolecarboxamide + L-Glutamine <=> D-erythro-1-(Imidazol-4-yl)glycerol 3-phosphate + 1-(5'-Phosphoribosyl)-5-amino-4-imidazolecarboxamide + L-Glutamate (R04558, EC 4.3.2.10). Catalysed by imidazole glycerol-phosphate synthase subunit HisF: hisF (PSHAb0483); imidazole glycerol-phosphate synthase subunit HisH: hisH (PSHAb0490).
(6) D-erythro-1-(Imidazol-4-yl)glycerol 3-phosphate <=> 3-(Imidazol-4-yl)-2-oxopropyl phosphate. D-erythro-1-(Imidazol-4-yl)glycerol 3-phosphate <=> 3-(Imidazol-4-yl)-2-oxopropyl phosphate + H2O (R03457, EC 4.2.1.19). Catalysed by imidazoleglycerol-phosphate dehydratase / histidinol-phosphatase: hisB (PSHAb0491).
(7) 3-(Imidazol-4-yl)-2-oxopropyl phosphate <=> L-Histidinol phosphate. L-Histidinol phosphate + 2-Oxoglutarate <=> 3-(Imidazol-4-yl)-2-oxopropyl phosphate + L-Glutamate (R03243, EC 2.6.1.9). Catalysed by histidinol-phosphate aminotransferase: hisC (PSHAb0492).
(8) L-Histidinol phosphate <=> L-Histidinol. L-Histidinol phosphate + H2O <=> L-Histidinol + Orthophosphate (R03013, EC 3.1.3.15). Catalysed by imidazoleglycerol-phosphate dehydratase / histidinol-phosphatase: hisB.
(9) L-Histidinol <=> L-Histidinal. L-Histidinol + NAD+ <=> L-Histidinal + NADH + H+ (R03012, EC 1.1.1.23). Catalysed by histidinol dehydrogenase: hisD (PSHAb0493).
(10) L-Histidinal <=> L-Histidine. L-Histidinal + H2O + NAD+ <=> L-Histidine + NADH + H+ (R01163, EC 1.1.1.23). Catalysed by histidinol dehydrogenase: hisD.

Lysine biosynthesis, succinyl-DAP pathway, aspartate => lysine (module M00016, complete in this genome):
(1) L-Aspartate <=> 4-Phospho-L-aspartate. ATP + L-Aspartate <=> ADP + 4-Phospho-L-aspartate (R00480, EC 2.7.2.4). Catalysed by aspartate kinase: lysC (PSHAa0533), lysC (PSHAa1250); bifunctional aspartokinase / homoserine dehydrogenase 1: thrA (PSHAa2379); bifunctional aspartokinase / homoserine dehydrogenase 2: metL (PSHAa2722).
(2) 4-Phospho-L-aspartate <=> L-Aspartate 4-semialdehyde. L-Aspartate 4-semialdehyde + Orthophosphate + NADP+ <=> 4-Phospho-L-aspartate + NADPH + H+ (R02291, EC 1.2.1.11). Catalysed by aspartate-semialdehyde dehydrogenase: asd (PSHAa2078), asd (PSHAb0528).
(3) L-Aspartate 4-semialdehyde <=> (2S,4S)-4-Hydroxy-2,3,4,5-tetrahydrodipicolinate. L-Aspartate 4-semialdehyde + Pyruvate <=> (2S,4S)-4-Hydroxy-2,3,4,5-tetrahydrodipicolinate + H2O (R10147, EC 4.3.3.7). Catalysed by 4-hydroxy-tetrahydrodipicolinate synthase: dapA (PSHAa0180), PSHAb0390.
(4) (2S,4S)-4-Hydroxy-2,3,4,5-tetrahydrodipicolinate <=> 2,3,4,5-Tetrahydrodipicolinate. 2,3,4,5-Tetrahydrodipicolinate + NAD+ + H2O <=> (2S,4S)-4-Hydroxy-2,3,4,5-tetrahydrodipicolinate + NADH + H+ (R04198, EC 1.17.1.8). Catalysed by 4-hydroxy-tetrahydrodipicolinate reductase: dapB (PSHAa1227). Alternatively: 2,3,4,5-Tetrahydrodipicolinate + NADP+ + H2O <=> (2S,4S)-4-Hydroxy-2,3,4,5-tetrahydrodipicolinate + NADPH + H+ (R04199, EC 1.17.1.8). Catalysed by 4-hydroxy-tetrahydrodipicolinate reductase: dapB.
(5) 2,3,4,5-Tetrahydrodipicolinate <=> N-Succinyl-2-L-amino-6-oxoheptanedioate. Succinyl-CoA + 2,3,4,5-Tetrahydrodipicolinate + H2O <=> CoA + N-Succinyl-2-L-amino-6-oxoheptanedioate (R04365, EC 2.3.1.117). Catalysed by 2,3,4,5-tetrahydropyridine-2,6-dicarboxylate N-succinyltransferase: dapD (PSHAa0179), dapD (PSHAa2039).
(6) N-Succinyl-2-L-amino-6-oxoheptanedioate <=> N-Succinyl-LL-2,6-diaminoheptanedioate. N-Succinyl-LL-2,6-diaminoheptanedioate + 2-Oxoglutarate <=> N-Succinyl-2-L-amino-6-oxoheptanedioate + L-Glutamate (R04475, EC 2.6.1.17). Catalysed by acetylornithine/N-succinyldiaminopimelate aminotransferase: astC (PSHAa0194), PSHAb0428.
(7) N-Succinyl-LL-2,6-diaminoheptanedioate <=> LL-2,6-Diaminoheptanedioate. N-Succinyl-LL-2,6-diaminoheptanedioate + H2O <=> Succinate + LL-2,6-Diaminoheptanedioate (R02734, EC 3.5.1.18). Catalysed by succinyl-diaminopimelate desuccinylase: dapE (PSHAa1331).
(8) LL-2,6-Diaminoheptanedioate <=> meso-2,6-Diaminoheptanedioate (R02735, EC 5.1.1.7). Catalysed by diaminopimelate epimerase: dapF (PSHAa0092).
(9) meso-2,6-Diaminoheptanedioate <=> L-Lysine. meso-2,6-Diaminoheptanedioate <=> L-Lysine + CO2 (R00451, EC 4.1.1.20). Catalysed by diaminopimelate decarboxylase: lysA (PSHAa0093), dcdA (PSHAa0178).

Methionine biosynthesis, aspartate => homoserine => methionine (module M00017, complete in this genome):
(1) L-Aspartate <=> 4-Phospho-L-aspartate. Reaction R00480 (lysC, thrA, metL), as in step 1 of module M00016.
(2) 4-Phospho-L-aspartate <=> L-Aspartate 4-semialdehyde. Reaction R02291 (asd), as in step 2 of module M00016.
(3) L-Aspartate 4-semialdehyde <=> L-Homoserine. L-Homoserine + NAD+ <=> L-Aspartate 4-semialdehyde + NADH + H+ (R01773, EC 1.1.1.3). Catalysed by bifunctional aspartokinase / homoserine dehydrogenase 1: thrA; bifunctional aspartokinase / homoserine dehydrogenase 2: metL. Alternatively: L-Homoserine + NADP+ <=> L-Aspartate 4-semialdehyde + NADPH + H+ (R01775, EC 1.1.1.3). Catalysed by bifunctional aspartokinase / homoserine dehydrogenase 1: thrA; bifunctional aspartokinase / homoserine dehydrogenase 2: metL.
(4) L-Homoserine <=> O-Succinyl-L-homoserine. Succinyl-CoA + L-Homoserine <=> CoA + O-Succinyl-L-homoserine (R01777, EC 2.3.1.46). Catalysed by homoserine O-acetyltransferase/O-succinyltransferase: metX (PSHAa2945); homoserine O-succinyltransferase/O-acetyltransferase: metA (PSHAa2224).
(5) O-Succinyl-L-homoserine <=> L-Cystathionine. O-Succinyl-L-homoserine + L-Cysteine <=> L-Cystathionine + Succinate (R03260, EC 2.5.1.48). Catalysed by cystathionine gamma-synthase: metB (PSHAa2723).
(6) From the product of step 3: L-Homoserine <=> O-Phospho-L-homoserine. ATP + L-Homoserine <=> ADP + O-Phospho-L-homoserine (R01771, EC 2.7.1.39). Catalysed by homoserine kinase: thrB (PSHAa2378).
(7) O-Phospho-L-homoserine <=> L-Cystathionine. Reaction R13363. No gene is listed for this step.
(8) L-Cystathionine <=> L-Homocysteine. L-Cystathionine + H2O <=> L-Homocysteine + Ammonia + Pyruvate (R01286, EC 4.4.1.13). Catalysed by cysteine-S-conjugate beta-lyase: metC (PSHAa1925).
(9) L-Homocysteine <=> L-Methionine. 5-Methyltetrahydrofolate + L-Homocysteine <=> Tetrahydrofolate + L-Methionine (R00946, EC 2.1.1.13). Catalysed by 5-methyltetrahydrofolate--homocysteine methyltransferase: PSHAa2222, PSHAa2223. Alternatively: 5-Methyltetrahydropteroyltri-L-glutamate + L-Homocysteine <=> Tetrahydropteroyltri-L-glutamate + L-Methionine (R04405, EC 2.1.1.14). Catalysed by 5-methyltetrahydropteroyltriglutamate--homocysteine methyltransferase: metE (PSHAa1470).

Cobalamin biosynthesis, cobyrinate a,c-diamide => cobalamin (module M00122, complete in this genome):
(1) Cob(II)yrinate a,c diamide <=> Adenosyl cobyrinate a,c diamide. 2 ATP + 2 Cob(II)yrinate a,c diamide + [Reduced NADPH---hemoprotein reductase] <=> 2 Triphosphate + 2 Adenosyl cobyrinate a,c diamide + [Oxidized NADPH---hemoprotein reductase] (R12184, EC 2.5.1.17). Catalysed by cob(I)alamin adenosyltransferase: btuR (PSHAa2563).
(2) Adenosyl cobyrinate a,c diamide <=> Adenosyl cobyrinate hexaamide. Adenosyl cobyrinate a,c diamide + 4 L-Glutamine + 4 ATP + 4 H2O <=> Adenosyl cobyrinate hexaamide + 4 L-Glutamate + 4 Orthophosphate + 4 ADP (R05225, EC 6.3.5.10). Catalysed by adenosylcobyric acid synthase: cobQ (PSHAa2564).
(3) Adenosyl cobyrinate hexaamide <=> Adenosyl cobinamide. ATP + Adenosyl cobyrinate hexaamide + (R)-1-Aminopropan-2-ol <=> ADP + Orthophosphate + Adenosyl cobinamide (R07302, EC 6.3.1.10). Catalysed by adenosylcobinamide-phosphate synthase: PSHAa0546.
(4) Adenosyl cobinamide <=> Adenosyl cobinamide phosphate. Adenosyl cobinamide + ATP <=> Adenosyl cobinamide phosphate + ADP (R05221, EC 2.7.1.156). Catalysed by adenosylcobinamide kinase / adenosylcobinamide-phosphate guanylyltransferase: cobU (PSHAa2997). Alternatively: Adenosyl cobinamide + GTP <=> Adenosyl cobinamide phosphate + GDP (R06558, EC 2.7.1.156). Catalysed by adenosylcobinamide kinase / adenosylcobinamide-phosphate guanylyltransferase: cobU.
* Alternative to steps 3-4: Adenosyl cobyrinate hexaamide <=> Adenosyl cobinamide phosphate. Adenosyl cobyrinate hexaamide + D-1-Aminopropan-2-ol O-phosphate + ATP <=> Adenosyl cobinamide phosphate + ADP + Orthophosphate (R06529, EC 6.3.1.10). Catalysed by adenosylcobinamide-phosphate synthase: PSHAa0546.
(5) Adenosyl cobinamide phosphate <=> Adenosine-GDP-cobinamide. Adenosyl cobinamide phosphate + GTP <=> Adenosine-GDP-cobinamide + Diphosphate (R05222, EC 2.7.7.62). Catalysed by adenosylcobinamide kinase / adenosylcobinamide-phosphate guanylyltransferase: cobU.
(6) New starting compound: Dimethylbenzimidazole <=> N1-(5-Phospho-alpha-D-ribosyl)-5,6-dimethylbenzimidazole. Nicotinate D-ribonucleotide + Dimethylbenzimidazole <=> Nicotinate + N1-(5-Phospho-alpha-D-ribosyl)-5,6-dimethylbenzimidazole + H+ (R04148, EC 2.4.2.21). Catalysed by nicotinate-nucleotide--dimethylbenzimidazole phosphoribosyltransferase: cobT (PSHAa2999).
(7) N1-(5-Phospho-alpha-D-ribosyl)-5,6-dimethylbenzimidazole <=> alpha-Ribazole. N1-(5-Phospho-alpha-D-ribosyl)-5,6-dimethylbenzimidazole + H2O <=> alpha-Ribazole + Orthophosphate (R04594, EC 3.1.3.73). Catalysed by alpha-ribazole phosphatase: PSHAa3000.
(8) Adenosine-GDP-cobinamide + alpha-Ribazole <=> Cobamide coenzyme. Cobamide coenzyme + GMP <=> Adenosine-GDP-cobinamide + alpha-Ribazole (R05223, EC 2.7.8.26). Catalysed by adenosylcobinamide-GDP ribazoletransferase: cobS (PSHAa2998).

Riboflavin biosynthesis, plants and bacteria, GTP => riboflavin/FMN/FAD (module M00125, complete in this genome):
(1) GTP <=> 2,5-Diamino-6-(5-phospho-D-ribosylamino)pyrimidin-4(3H)-one. GTP + 4 H2O <=> Formate + 2,5-Diamino-6-(5-phospho-D-ribosylamino)pyrimidin-4(3H)-one + 2 Orthophosphate (R00425, EC 3.5.4.25). Catalysed by GTP cyclohydrolase II: ribA (PSHAa0529); 3,4-dihydroxy 2-butanone 4-phosphate synthase / GTP cyclohydrolase II: ribB (PSHAa2372).
(2) 2,5-Diamino-6-(5-phospho-D-ribosylamino)pyrimidin-4(3H)-one <=> 5-Amino-6-(5'-phosphoribosylamino)uracil. 2,5-Diamino-6-(5-phospho-D-ribosylamino)pyrimidin-4(3H)-one + H2O <=> 5-Amino-6-(5'-phosphoribosylamino)uracil + Ammonia (R03459, EC 3.5.4.26). Catalysed by diaminohydroxyphosphoribosylaminopyrimidine deaminase / 5-amino-6-(5-phosphoribosylamino)uracil reductase: ribD (PSHAa2374).
(3) 5-Amino-6-(5'-phosphoribosylamino)uracil <=> 5-Amino-6-(5'-phospho-D-ribitylamino)uracil. 5-Amino-6-(5'-phospho-D-ribitylamino)uracil + NADP+ <=> 5-Amino-6-(5'-phosphoribosylamino)uracil + NADPH + H+ (R03458, EC 1.1.1.193). Catalysed by diaminohydroxyphosphoribosylaminopyrimidine deaminase / 5-amino-6-(5-phosphoribosylamino)uracil reductase: ribD.
(4) 5-Amino-6-(5'-phospho-D-ribitylamino)uracil <=> 5-Amino-6-(1-D-ribitylamino)uracil. 5-Amino-6-(5'-phospho-D-ribitylamino)uracil + H2O <=> 5-Amino-6-(1-D-ribitylamino)uracil + Orthophosphate (R07280, EC 3.1.3.104). Catalysed by FMN hydrolase / 5-amino-6-(5-phospho-D-ribitylamino)uracil phosphatase: PSHAa0089.
(5) New starting compound: D-Ribulose 5-phosphate <=> L-3,4-Dihydroxybutan-2-one 4-phosphate. D-Ribulose 5-phosphate <=> L-3,4-Dihydroxybutan-2-one 4-phosphate + Formate (R07281, EC 4.1.99.12). Catalysed by 3,4-dihydroxy 2-butanone 4-phosphate synthase: ribB (PSHAa1233); 3,4-dihydroxy 2-butanone 4-phosphate synthase / GTP cyclohydrolase II: ribB.
(6) 5-Amino-6-(1-D-ribitylamino)uracil + L-3,4-Dihydroxybutan-2-one 4-phosphate <=> 6,7-Dimethyl-8-(D-ribityl)lumazine. 5-Amino-6-(1-D-ribitylamino)uracil + L-3,4-Dihydroxybutan-2-one 4-phosphate <=> 6,7-Dimethyl-8-(D-ribityl)lumazine + 2 H2O + Orthophosphate (R04457, EC 2.5.1.78). Catalysed by 6,7-dimethyl-8-ribityllumazine synthase: ribH (PSHAa2371).
(7) 6,7-Dimethyl-8-(D-ribityl)lumazine <=> Riboflavin. 2 6,7-Dimethyl-8-(D-ribityl)lumazine <=> Riboflavin + 5-Amino-6-(1-D-ribitylamino)uracil (R00066, EC 2.5.1.9). Catalysed by riboflavin synthase: ribC (PSHAa1734), ribE (PSHAa2373).
(8) Riboflavin <=> FMN. ATP + Riboflavin <=> ADP + FMN (R00549, EC 2.7.1.26). Catalysed by riboflavin kinase / FMN adenylyltransferase: ribF (PSHAa0917).
(9) FMN <=> FAD. ATP + FMN <=> Diphosphate + FAD (R00161, EC 2.7.7.2). Catalysed by riboflavin kinase / FMN adenylyltransferase: ribF.

Leucine degradation, leucine => acetoacetate + acetyl-CoA (module M00036, complete in this genome):
(1) L-Leucine <=> 4-Methyl-2-oxopentanoate. L-Leucine + 2-Oxoglutarate <=> 4-Methyl-2-oxopentanoate + L-Glutamate (R01090, EC 2.6.1.42). Catalysed by branched-chain amino acid aminotransferase: ilvE.
(2) 4-Methyl-2-oxopentanoate + Enzyme N6-(lipoyl)lysine => [Dihydrolipoyllysine-residue (2-methylpropanoyl)transferase] S-(3-methylbutanoyl)dihydrolipoyllysine. 4-Methyl-2-oxopentanoate + Thiamin diphosphate <=> 3-Methyl-1-hydroxybutyl-ThPP + CO2 (R07601, EC 1.2.4.4). Catalysed by 2-oxoisovalerate dehydrogenase E1 component subunit alpha: BckdhA (PSHAa1632); 2-oxoisovalerate dehydrogenase E1 component subunit beta: bkdA2 (PSHAa1631). Then: 3-Methyl-1-hydroxybutyl-ThPP + Enzyme N6-(lipoyl)lysine <=> [Dihydrolipoyllysine-residue (2-methylpropanoyl)transferase] S-(3-methylbutanoyl)dihydrolipoyllysine + Thiamin diphosphate (R07602, EC 1.2.4.4). Catalysed by 2-oxoisovalerate dehydrogenase E1 component subunit alpha: BckdhA; 2-oxoisovalerate dehydrogenase E1 component subunit beta: bkdA2.
(3) [Dihydrolipoyllysine-residue (2-methylpropanoyl)transferase] S-(3-methylbutanoyl)dihydrolipoyllysine <=> 3-Methylbutanoyl-CoA + Enzyme N6-(dihydrolipoyl)lysine. 3-Methylbutanoyl-CoA + Enzyme N6-(dihydrolipoyl)lysine <=> CoA + [Dihydrolipoyllysine-residue (2-methylpropanoyl)transferase] S-(3-methylbutanoyl)dihydrolipoyllysine (R04097, EC 2.3.1.168). Catalysed by 2-oxoisovalerate dehydrogenase E2 component (dihydrolipoyl transacylase): dbT (PSHAa1630).
(4) Enzyme N6-(dihydrolipoyl)lysine <=> Enzyme N6-(lipoyl)lysine. Reaction R07618 (lpd, PSHAa0758), as in step 6 of module M00009.
(5) From the product of step 3: 3-Methylbutanoyl-CoA <=> 3-Methylcrotonyl-CoA. 3-Methylbutanoyl-CoA + FAD <=> 3-Methylcrotonyl-CoA + FADH2 (R04095, EC 1.3.8.4). Catalysed by isovaleryl-CoA dehydrogenase: PSHAa1452.
(6) 3-Methylcrotonyl-CoA <=> 3-Methylglutaconyl-CoA. ATP + 3-Methylcrotonyl-CoA + HCO3- <=> ADP + Orthophosphate + 3-Methylglutaconyl-CoA (R04138, EC 6.4.1.4). Catalysed by 3-methylcrotonyl-CoA carboxylase alpha subunit: PSHAa1449; 3-methylcrotonyl-CoA carboxylase beta subunit: PSHAa1451.
(7) 3-Methylglutaconyl-CoA <=> (S)-3-Hydroxy-3-methylglutaryl-CoA. (S)-3-Hydroxy-3-methylglutaryl-CoA <=> 3-Methylglutaconyl-CoA + H2O (R02085, EC 4.2.1.18). Catalysed by methylglutaconyl-CoA hydratase: PSHAa1450.
(8) (S)-3-Hydroxy-3-methylglutaryl-CoA <=> Acetoacetate. (S)-3-Hydroxy-3-methylglutaryl-CoA <=> Acetyl-CoA + Acetoacetate (R01360, EC 4.1.3.4). Catalysed by hydroxymethylglutaryl-CoA lyase: hmgcL (PSHAa1448).

Ubiquinone biosynthesis, prokaryotes, chorismate (+ polyprenyl-PP) => ubiquinol (module M00117, complete in this genome):
(1) Chorismate <=> 4-Hydroxybenzoate. 4-Hydroxybenzoate + Pyruvate <=> Chorismate (R01302, EC 4.1.3.40). Catalysed by chorismate lyase: PSHAa2311.
(2) 4-Hydroxybenzoate + all-trans-Polyprenyl diphosphate <=> 4-Hydroxy-3-polyprenylbenzoate. all-trans-Polyprenyl diphosphate + 4-Hydroxybenzoate <=> 4-Hydroxy-3-polyprenylbenzoate + Diphosphate (R05000, EC 2.5.1.39). Catalysed by 4-hydroxybenzoate polyprenyltransferase: ubiA (PSHAa2310).
(3) 4-Hydroxy-3-polyprenylbenzoate <=> 2-Polyprenylphenol. 2-Polyprenylphenol + CO2 <=> 4-Hydroxy-3-polyprenylbenzoate (R04985, EC 4.1.1.98). Catalysed by 4-hydroxy-3-polyprenylbenzoate decarboxylase: ubiD (PSHAa0105); flavin prenyltransferase: PSHAa2298.
(4) 2-Polyprenylphenol <=> 2-Polyprenyl-6-hydroxyphenol. 2-Polyprenylphenol + NADPH + H+ + Oxygen <=> 2-Polyprenyl-6-hydroxyphenol + NADP+ + H2O (R08768, EC 1.14.13.240). Catalysed by 2-polyprenylphenol 6-hydroxylase: visC (PSHAa0564).
(5) 2-Polyprenyl-6-hydroxyphenol <=> 2-Polyprenyl-6-methoxyphenol. 2-Polyprenyl-6-hydroxyphenol + S-Adenosyl-L-methionine <=> 2-Polyprenyl-6-methoxyphenol + S-Adenosyl-L-homocysteine (R08769, EC 2.1.1.222). Catalysed by 2-polyprenyl-6-hydroxyphenyl methylase / 3-demethylubiquinone-9 3-methyltransferase: ubiG (PSHAa1420).
(6) 2-Polyprenyl-6-methoxyphenol <=> 2-Methoxy-6-all-trans-polyprenyl-1,4-benzoquinol. 2-Polyprenyl-6-methoxyphenol + Oxygen <=> 2-Methoxy-6-all-trans-polyprenyl-1,4-benzoquinol + H2O (R12658, EC 1.14.13.-). Catalysed by 2-octaprenyl-6-methoxyphenol hydroxylase: ubiH (PSHAa0563).
(7) 2-Methoxy-6-all-trans-polyprenyl-1,4-benzoquinol <=> 5-Methoxy-2-methyl-3-(all-trans-polyprenyl)benzene-1,4-diol. S-Adenosyl-L-methionine + 2-Methoxy-6-all-trans-polyprenyl-1,4-benzoquinol <=> S-Adenosyl-L-homocysteine + 5-Methoxy-2-methyl-3-(all-trans-polyprenyl)benzene-1,4-diol (R09737, EC 2.1.1.201). Catalysed by demethylmenaquinone methyltransferase / 2-methoxy-6-polyprenyl-1,4-benzoquinol methylase: ubiE (PSHAa2926).
(8) 5-Methoxy-2-methyl-3-(all-trans-polyprenyl)benzene-1,4-diol <=> 3-Demethylubiquinol. 5-Methoxy-2-methyl-3-(all-trans-polyprenyl)benzene-1,4-diol + Reduced acceptor + Oxygen <=> 3-Demethylubiquinol + Acceptor + H2O (R12067, EC 1.14.99.60). Catalysed by 3-demethoxyubiquinol 3-hydroxylase: ubiF (PSHAa1047).
(9) 3-Demethylubiquinol <=> Ubiquinol. S-Adenosyl-L-methionine + 3-Demethylubiquinol <=> S-Adenosyl-L-homocysteine + Ubiquinol (R12657, EC 2.1.1.64). Catalysed by 2-polyprenyl-6-hydroxyphenyl methylase / 3-demethylubiquinone-9 3-methyltransferase: ubiG.

Methylcitrate cycle (module M00982, complete in this genome):
(1) Oxaloacetate + Propanoyl-CoA <=> 2-Methylcitrate. 2-Methylcitrate + CoA <=> Propanoyl-CoA + Oxaloacetate + H2O (R00931, EC 2.3.3.5). Catalysed by 2-methylcitrate synthase: prpC.
(2) 2-Methylcitrate <=> 2-Methyl-trans-aconitate. 2-Methylcitrate <=> 2-Methyl-trans-aconitate + H2O (R11263, EC 4.2.1.117). Catalysed by 2-methylcitrate dehydratase (2-methyl-trans-aconitate forming): acnA (PSHAa1773).
(3) 2-Methyl-trans-aconitate <=> (Z)-But-2-ene-1,2,3-tricarboxylate (R11264, EC 5.3.3.-). Catalysed by 2-methylaconitate isomerase: PSHAa1772.
* Alternative to steps 2-3: 2-Methylcitrate <=> (Z)-But-2-ene-1,2,3-tricarboxylate. 2-Methylcitrate <=> (Z)-But-2-ene-1,2,3-tricarboxylate + H2O (R04424, EC 4.2.1.79). Catalysed by 2-methylcitrate dehydratase: prpD (PSHAa1765).
(4) (Z)-But-2-ene-1,2,3-tricarboxylate <=> (2S,3R)-3-Hydroxybutane-1,2,3-tricarboxylate. (2S,3R)-3-Hydroxybutane-1,2,3-tricarboxylate <=> (Z)-But-2-ene-1,2,3-tricarboxylate + H2O (R04425, EC 4.2.1.99). Catalysed by aconitate hydratase 2 / 2-methylisocitrate dehydratase: acnB; aconitate hydratase A / 2-methylisocitrate dehydratase: acnA.
